One subsystem of bin.3.permissive (franciscozorrilla/metaGEM), a genome-scale metabolic model of an organism or community that the file does not name: 6 reactions and 4 genes.
The model file names no subsystems; reactions are grouped by the subsystem or pathway that their identifiers have in BiGG, VMH, KEGG or MetaCyc, so a group may be only a fragment of its pathway.

reaction | equation | compartment | EC | gene rule | PMID
Hydroxymethylpyrimidine kinase (CTP) | 4-Amino-5-hydroxymethyl-2-methylpyrimidine + CTP -> 4-Amino-2-methyl-5-phosphomethylpyrimidine + CDP + H+ | cytosol | - | NODE_127_length_3690_cov_3_880055 | -
Hydroxymethylpyrimidine kinase (UTP) | 4-Amino-5-hydroxymethyl-2-methylpyrimidine + UTP -> 4-Amino-2-methyl-5-phosphomethylpyrimidine + H+ + UDP | cytosol | - | NODE_127_length_3690_cov_3_880055 | -
Hydroxymethylpyrimidine kinase (GTP) | 4-Amino-5-hydroxymethyl-2-methylpyrimidine + GTP -> 4-Amino-2-methyl-5-phosphomethylpyrimidine + GDP + H+ | cytosol | - | NODE_127_length_3690_cov_3_880055 | -
2C-methyl-D-erythritol 2,4 cyclodiphosphate dehydratase | 2-C-methyl-D-erythritol 2,4-cyclodiphosphate + H+ + Ferredoxin (reduced form 4:2) -> 1-hydroxy-2-methyl-2-(E)-butenyl 4-diphosphate + H2O + Ferredoxin (oxidized form 4:2) | cytosol | - | NODE_107_length_4020_cov_3_700883 | -
5,10-methylenetetrahydrofolate reductase (FADH2) | Flavin adenine dinucleotide reduced + H+ + 5,10-Methylenetetrahydrofolate -> 5-Methyltetrahydrofolate + Flavin adenine dinucleotide oxidized | cytosol | 1.7.99.5 | NODE_583_length_882_cov_4_391778 | -
Phosphopantothenate-cysteine ligase | D-4'-Phosphopantothenate + CTP + L-Cysteine -> N-((R)-4-Phosphopantothenoyl)-L-cysteine + CDP + H+ + Phosphate | cytosol | 6.3.2.5 | NODE_28_length_7161_cov_3_928370 | -

Subsystem: Vitamins and Cofactor Biosynthesis